Organism: Saccharomyces cerevisiae S288C
Source: YMDB

Reactions of these enzymes among the pathway's metabolites:
1. PA(10:0/16:0) + Hydrogen Ion + Cytidine triphosphate => Pyrophosphate + CDP-DG(10:0/16:0); enzyme: Phosphatidate cytidylyltransferase (CDS1), Phosphatidate cytidylyltransferase, mitochondrial (TAM41)
2. CDP-DG(10:0/16:0) + Glycerol 3-phosphate => PGP(16:0/16:0) + Hydrogen Ion + Cytidine monophosphate; enzyme: CDP-diacylglycerol--glycerol-3-phosphate 3-phosphatidyltransferase (PGS1)
3. PGP(16:0/16:0) + water => phosphate + PG(16:0/16:0); enzyme: Phosphatidylglycerophosphatase GEP4, mitochondrial (GEP4)
4. PG(16:0/16:0) + CDP-DG(18:1(9Z)/28:0) => Cytidine monophosphate + Hydrogen Ion + CL(10:0/16:0/18:1(9Z)/28:0); enzyme: Cardiolipin synthase (CRD1)
5. CL(10:0/16:0/18:1(9Z)/28:0) => 1-MLCL(0:0/10:0/16:0/18:1(9Z)); enzyme: Cld1p (N1P9W4)
6. 2-MLCL(10:0/16:0/18:1(9Z)/0:0) => CL(10:0/16:0/18:1(9Z)/28:0); enzyme: Taz1p (N1NWI7)

Proteins:
Probable 1-acyl-sn-glycerol-3-phosphate acyltransferase (SLC1, YDL052C, P33333); Glycerol-3-phosphate O-acyltransferase 1 (GPT1, YBL011W, P32784); Glycerol-3-phosphate O-acyltransferase 2 (GPT2, YKR067W, P36148); Lysophospholipid acyltransferase (ALE1, YOR175C, Q08548); CDP-diacylglycerol--glycerol-3-phosphate 3-phosphatidyltransferase (PGS1, YCL004W, P25578); Phosphatidate cytidylyltransferase (CDS1, YBR029C, P38221); Cardiolipin synthase (CRD1, YDL142C, Q07560); Lipase 5 (TGL5, YOR081C, Q12043); Lipase 4 (TGL4, YKR089C, P36165); Phosphatidylglycerophosphatase GEP4, mitochondrial (GEP4, YHR100C, P38812); Taz1p (N1NWI7); Cld1p (N1P9W4); Mitochondrial distribution and morphology protein 35 (MDM35, YKL053C-A, O60200); Mitochondrial distribution and morphology protein 10 (MDM10, YAL010C, P18409); Maintenance of mitochondrial morphology protein 1 (MMM1, YLL006W, P41800); Mitochondrial distribution and morphology protein 34 (MDM34, YGL219C, P53083); Phosphatidate cytidylyltransferase, mitochondrial (TAM41, YGR046W, P53230); Protein UPS1, mitochondrial (UPS1, YLR193C, Q05776); Lysophosphatidic acid:oleoyl-CoA acyltransferase 1 (LOA1, YPR139C, Q06508); Mitochondrial distribution and morphology protein 12 (MDM12, YOL009C, Q92328)

Metabolites:
Coenzyme A; Glycerol 3-phosphate; Pyrophosphate; LPA(16:0/0:0); Cytidine triphosphate; Palmityl-CoA; Dihydroxyacetone phosphate; Cytidine monophosphate; NADPH; NADP; hexadec-2-enoyl-CoA; palmitoyl-CoA; hydron; water; phosphate; PA(16:0/16:1(9Z)); CL(10:0/16:0/18:1(9Z)/28:0); 1-MLCL(0:0/10:0/16:0/18:1(9Z)); 2-MLCL(10:0/16:0/18:1(9Z)/0:0); CDP-DG(10:0/16:0); CDP-DG(18:1(9Z)/28:0); PA(10:0/16:0); PGP(16:0/16:0); PG(16:0/16:0); Glycerone phosphate

Pathway: Cardiolipin Biosynthesis CL(10:0/16:0/18:1(9Z)/28:0) (PW005270)